One subsystem of Lactobacillus johnsonii strain 117k (Tjmoutinho/Lactobacillus), a genome-scale metabolic model of Lactobacillus johnsonii: 18 reactions and 25 genes.
The model file names no subsystems; reactions are grouped by the subsystem or pathway that their identifiers have in BiGG, VMH, KEGG or MetaCyc, so a group may be only a fragment of its pathway.

reaction | equation | compartment | EC | gene rule | PMID
ATP:oxaloacetate carboxy-lyase (transphosphorylating;phosphoenolpyruvate-forming) | ATP + Oxaloacetate → ADP + CO2 + Phosphoenolpyruvate | cytosol | 4.1.1.49 | 33959_._333_._peg_._471 | -
ITP:oxaloacetate carboxy-lyase (adding ITP; phosphoenolpyruvate-forming) | Oxaloacetate + ITP ⇌ CO2 + Phosphoenolpyruvate + IDP | cytosol | 4.1.1.32 | 33959_._333_._peg_._735 | -
ATP:pyruvate 2-O-phosphotransferase | ATP + Pyruvate ⇌ ADP + Phosphoenolpyruvate + H+ | cytosol | 2.7.1.40 | 33959_._333_._peg_._112 | -
2-phospho-D-glycerate hydro-lyase (phosphoenolpyruvate-forming) | 2-Phospho-D-glycerate ⇌ H2O + Phosphoenolpyruvate | cytosol | 4.2.1.11 | 33959_._333_._peg_._1527 or 33959_._333_._peg_._307 or 33959_._333_._peg_._762 | -
Salicin 6-phosphate glucohydrolase | H2O + Salicin-6P → beta-D-Glucose 6-phosphate + Saligenin | cytosol | 3.2.1.86 | (33959_._333_._peg_._143 or 33959_._333_._peg_._1887 or 33959_._333_._peg_._423 or 33959_._333_._peg_._430 or 33959_._333_._peg_._435) or (33959_._333_._peg_._143 or 33959_._333_._peg_._1887 or 33959_._333_._peg_._423 or 33959_._333_._peg_._430 or 33959_._333_._peg_._435) | -
beta-D-Glucose 6-phosphate ketol-isomerase | beta-D-Glucose 6-phosphate ⇌ D-fructose-6-phosphate | cytosol | 5.3.1.9 | 33959_._333_._peg_._301 | -
alpha-D-Glucose 6-phosphate ketol-isomerase | D-glucose-6-phosphate ⇌ beta-D-Glucose 6-phosphate | cytosol | 5.1.3.15, 5.3.1.9 | 33959_._333_._peg_._301 | -
D-Glyceraldehyde-3-phosphate:NAD+ oxidoreductase(phosphorylating) | NAD + Phosphate + Glyceraldehyde3-phosphate ⇌ NADH + H+ + 1,3-Bisphospho-D-glycerate | cytosol | 1.2.1.12, 1.2.1.59 | 33959_._333_._peg_._765 | -
ATP:3-phospho-D-glycerate 1-phosphotransferase | ATP + 3-Phosphoglycerate ⇌ ADP + 1,3-Bisphospho-D-glycerate | cytosol | 2.7.2.3 | 33959_._333_._peg_._764 | -
GTP:oxaloacetate carboxy-lyase (adding GTP;phosphoenolpyruvate-forming) | Oxaloacetate + GTP → CO2 + GDP + Phosphoenolpyruvate | cytosol | 4.1.1.32 | 33959_._333_._peg_._735 | -
(S)-Lactate:NAD+ oxidoreductase | NAD + L-Lactate ⇌ NADH + Pyruvate + H+ | cytosol | 1.1.1.27 | (33959_._333_._peg_._1078 or 33959_._333_._peg_._1287 or 33959_._333_._peg_._359 or 33959_._333_._peg_._703) or (33959_._333_._peg_._1078 or 33959_._333_._peg_._1287 or 33959_._333_._peg_._359 or 33959_._333_._peg_._703) | -
pyruvate:thiamin diphosphate acetaldehydetransferase (decarboxylating) | Pyruvate + TPP + H+ → CO2 + 2-Hydroxyethyl-ThPP | cytosol | 1.2.4.1, 2.2.1.6, 4.1.1.1 | 33959_._333_._peg_._61 | -
D-glyceraldehyde-3-phosphate aldose-ketose-isomerase | Glyceraldehyde3-phosphate ⇌ Glycerone-phosphate | cytosol | 5.3.1.1 | 33959_._333_._peg_._763 | -
Arbutin 6-phosphate glucohydrolase | H2O + Arbutin-6P → Quinol + beta-D-Glucose 6-phosphate | cytosol | 3.2.1.86 | (33959_._333_._peg_._143 or 33959_._333_._peg_._1887 or 33959_._333_._peg_._423 or 33959_._333_._peg_._430 or 33959_._333_._peg_._435) or (33959_._333_._peg_._143 or 33959_._333_._peg_._1887 or 33959_._333_._peg_._423 or 33959_._333_._peg_._430 or 33959_._333_._peg_._435) | -
2-Phospho-D-glycerate 2,3-phosphomutase | 2-Phospho-D-glycerate ⇌ 3-Phosphoglycerate | cytosol | 5.4.2.1, 5.4.2.11, 5.4.2.12 | 33959_._333_._peg_._1009 or 33959_._333_._peg_._455 | -
Ethanol:NAD+ oxidoreductase | NAD + Ethanol ⇌ NADH + H+ + Acetaldehyde | cytosol | 1.1.1.1, 1.1.1.71 | 33959_._333_._peg_._337 or 33959_._333_._peg_._337 | -
alpha-D-Glucose 1-phosphate 1,6-phosphomutase | Glucose-1-phosphate ⇌ D-glucose-6-phosphate | cytosol | 5.4.2.2, 5.4.2.5 | 33959_._333_._peg_._1137 | -
D-glucose 1-epimerase | D-Glucose ⇌ beta-D-Glucose | cytosol | 5.1.3.3 | 33959_._333_._peg_._776 | -

Genes: 33959_._333_._peg_._471, 33959_._333_._peg_._735, 33959_._333_._peg_._112, 33959_._333_._peg_._143, 33959_._333_._peg_._1887, 33959_._333_._peg_._423, 33959_._333_._peg_._430, 33959_._333_._peg_._435, 33959_._333_._peg_._765, 33959_._333_._peg_._301, 33959_._333_._peg_._1078, 33959_._333_._peg_._1287, 33959_._333_._peg_._359, 33959_._333_._peg_._703, 33959_._333_._peg_._763, 33959_._333_._peg_._764, 33959_._333_._peg_._1009, 33959_._333_._peg_._455, 33959_._333_._peg_._337, 33959_._333_._peg_._61, 33959_._333_._peg_._1527, 33959_._333_._peg_._307, 33959_._333_._peg_._762, 33959_._333_._peg_._1137, 33959_._333_._peg_._776

Subsystem: Glycolysis / Gluconeogenesis